# One carbon pool by folate - Synechococcus elongatus UTEX 2973
KEGG pathway syu00670
Organism: Synechococcus elongatus UTEX 2973 (Prokaryotes > Bacteria > Cyanobacteriota > Synechococcus)
Derived from the reference map by orthology, which does not show that the pathway is active here.
Class: Metabolism > Metabolism of cofactors and vitamins

C1-unit interconversion, prokaryotes (module M00140, partly present):
(1) Tetrahydrofolate <=> 5,10-Methylenetetrahydrofolate. 5,10-Methylenetetrahydrofolate + Glycine + H2O <=> Tetrahydrofolate + L-Serine (R00945, EC 2.1.2.1). Catalysed by glycine hydroxymethyltransferase: glyA (M744_01610).
(2) 5,10-Methylenetetrahydrofolate <=> 5,10-Methenyltetrahydrofolate. 5,10-Methylenetetrahydrofolate + NADP+ <=> 5,10-Methenyltetrahydrofolate + NADPH (R01220, EC 1.5.1.5). Catalysed by methylenetetrahydrofolate dehydrogenase (NADP+) / methenyltetrahydrofolate cyclohydrolase: M744_12860.
(3) 5,10-Methenyltetrahydrofolate <=> 10-Formyltetrahydrofolate. 5,10-Methenyltetrahydrofolate + H2O <=> 10-Formyltetrahydrofolate + H+ (R01655, EC 3.5.4.9). Catalysed by methylenetetrahydrofolate dehydrogenase (NADP+) / methenyltetrahydrofolate cyclohydrolase: M744_12860.
(4) 10-Formyltetrahydrofolate <=> Tetrahydrofolate. Reaction R00943. No gene is listed for this step.

Further reactions:
* 5-Methyltetrahydrofolate <=> Tetrahydrofolate. 5-Methyltetrahydrofolate + L-Homocysteine <=> Tetrahydrofolate + L-Methionine (R00946, EC 2.1.1.13). Catalysed by 5-methyltetrahydrofolate--homocysteine methyltransferase: M744_09745.
* Tetrahydrofolate <=> 5,10-Methylenetetrahydrofolate. [Protein]-S8-aminomethyldihydrolipoyllysine + Tetrahydrofolate <=> Dihydrolipoylprotein + 5,10-Methylenetetrahydrofolate + Ammonia (R04125, EC 2.1.2.10). Catalysed by glycine cleavage system T protein (aminomethyltransferase): M744_04760.
* 5,10-Methylenetetrahydrofolate <=> Tetrahydrofolate. 5,10-Methylenetetrahydrofolate + dUMP + NADPH + H+ <=> Tetrahydrofolate + dTMP + NADP+ (R06613, EC 2.1.1.148). Catalysed by thymidylate synthase (FAD): M744_11460.
* 5,10-Methylenetetrahydrofolate => 5-Methyltetrahydrofolate. 5-Methyltetrahydrofolate + NAD+ <=> 5,10-Methylenetetrahydrofolate + NADH + H+ (R07168, EC 1.5.1.54). Catalysed by methylenetetrahydrofolate reductase (NADH): M744_10080.
* 5,10-Methenyltetrahydrofolate => Folinic acid. Folinic acid <=> 5,10-Methenyltetrahydrofolate + H2O (R02300, EC 2.1.2.10). Catalysed by glycine cleavage system T protein (aminomethyltransferase): M744_04760.
* Folinic acid => 5,10-Methenyltetrahydrofolate. ATP + Folinic acid + H+ <=> ADP + Orthophosphate + 5,10-Methenyltetrahydrofolate (R02301, EC 6.3.3.2). Catalysed by 5-formyltetrahydrofolate cyclo-ligase: M744_10125.
* 5,10-Methenyltetrahydrofolate => Tetrahydrofolate. 5'-Phosphoribosylglycinamide + 5,10-Methenyltetrahydrofolate + H2O <=> 5'-Phosphoribosyl-N-formylglycinamide + Tetrahydrofolate (R04326, EC 2.1.2.2). Catalysed by phosphoribosylglycinamide formyltransferase 1: M744_11910.
* 10-Formyltetrahydrofolate => Tetrahydrofolate. 10-Formyltetrahydrofolate + H2O <=> Formate + Tetrahydrofolate (R00944, EC 3.5.1.10). Catalysed by formyltetrahydrofolate deformylase: M744_11655.
* 10-Formyltetrahydrofolate => Tetrahydrofolate. L-Methionyl-tRNA + 10-Formyltetrahydrofolate <=> Tetrahydrofolate + N-Formylmethionyl-tRNA (R03940, EC 2.1.2.9). Catalysed by methionyl-tRNA formyltransferase: M744_05830.
* 10-Formyltetrahydrofolate <=> Tetrahydrofolate. 10-Formyltetrahydrofolate + 5'-Phosphoribosylglycinamide <=> Tetrahydrofolate + 5'-Phosphoribosyl-N-formylglycinamide (R04325, EC 2.1.2.2). Catalysed by phosphoribosylglycinamide formyltransferase 1: M744_11910.
* 10-Formyltetrahydrofolate <=> Tetrahydrofolate. 10-Formyltetrahydrofolate + 1-(5'-Phosphoribosyl)-5-amino-4-imidazolecarboxamide <=> Tetrahydrofolate + 1-(5'-Phosphoribosyl)-5-formamido-4-imidazolecarboxamide (R04560, EC 2.1.2.3). Catalysed by phosphoribosylaminoimidazolecarboxamide formyltransferase / IMP cyclohydrolase: purH (M744_01000).

Modules complete in this genome:
* Glycine cleavage system (M00621)
